AGORA2 Escherichia coli STEC DG131 3: genome-scale metabolic model of Escherichia coli STEC DG131 3 (version 2.01)
AGORA2 reconstructs the metabolism of human-associated microbes: drafts from KBase/ModelSEED refined with the DEMETER pipeline (Heinken et al. 2023, PMID 36658342).

The model has 3159 reactions, 2593 metabolites and 902 genes. Metabolites by compartment: cytosol 1497, extracellular space 548, periplasm 548.

Subsystems (reactions, genes):
- Transport, periplasmatic: 1133, 0
- Exchange/demand reaction: 570, 102
- Glycerophospholipid metabolism: 190, 28
- Drug metabolism: 185, 4
- Fatty acid synthesis: 126, 9
- Nucleotide interconversion: 72, 45
- Reactions with no subsystem: 38, 14
- Cell wall biosynthesis: 36, 22
- Arginine and proline metabolism: 34, 28
- Glycolysis/gluconeogenesis: 31, 42
- Valine, leucine, and isoleucine metabolism: 30, 34
- Lipopolysaccharide biosynthesis: 30, 20
- Ubiquinone and other terpenoid-quinone biosynthesis: 28, 18
- Phenylalanine metabolism: 26, 27
- Pentose phosphate pathway: 26, 22
- Citric acid cycle: 25, 31
- Pyruvate metabolism: 24, 35
- Folate metabolism: 24, 20
- Pyrimidine synthesis: 23, 16
- Methionine and cysteine metabolism: 20, 21
- Glycine, serine, alanine, and threonine metabolism: 20, 25
- Vitamin B12 metabolism: 20, 11
- Peptide metabolism: 18, 8
- Starch and sucrose metabolism: 18, 10
- Fructose and mannose metabolism: 18, 16
- Biotin metabolism: 17, 9
- NAD metabolism: 17, 15
- Pentose and glucuronate interconversions: 16, 15
- Terpenoid backbone biosynthesis: 16, 9
- Tyrosine metabolism: 15, 17
- Lysine metabolism: 15, 12
- Glyoxylate and dicarboxylate metabolism: 15, 21
- Vitamin B6 metabolism: 14, 15
- Purine catabolism: 14, 15
- Thiamine metabolism: 14, 14
- Vitamin B2 metabolism: 14, 13
- Aminosugar metabolism: 13, 12
- Purine synthesis: 13, 13
- CoA synthesis: 12, 10
- Histidine metabolism: 12, 9
- Propanoate metabolism: 11, 14
- Glutamate metabolism: 11, 17
- Tryptophan metabolism: 11, 13
- Galactose metabolism: 11, 11
- Butanoate metabolism: 10, 10
- Fatty acid oxidation: 10, 8
- Alanine and aspartate metabolism: 10, 15
- Heme synthesis: 9, 8
- Glutathione metabolism: 8, 13
- Sulfur metabolism: 8, 10
- Pyrimidine catabolism: 8, 6
- Urea cycle: 7, 10
- Ascorbate and aldarate metabolism: 6, 4
- Nitrogen metabolism: 6, 3
- Unassigned: 5, 3
- Nucleotide salvage pathway: 4, 4
- Others: 4, 4
- Cholesterol metabolism: 4, 3
- Bile acid metabolism: 3, 0
- Tetrahydrobiopterin metabolism: 3, 2
- Plant polysaccharide degradation: 3, 1
- Inositol phosphate metabolism: 3, 1
- ROS detoxification: 3, 6
- Aminobenzoate degradation: 2, 3
- Beta-alanine metabolism: 2, 2
- Nucleotide sugar metabolism: 2, 3
- tRNA Charging: 2, 2
- Carbon fixation pathways in prokaryotes: 1, 2
- Benzoate degradation: 1, 0
- Transport, extracellular: 1, 0
- Biosynthesis of siderophore group nonribosomal peptides: 1, 1
- Heparan sulfate degradation: 1, 2
- Miscellaneous: 1, 2
- Squalene and cholesterol synthesis: 1, 1
- Oxidative phosphorylation: 1, 1
- Lipoate metabolism: 1, 2
- Selenoamino acid metabolism: 1, 1
- Naphthalene degradation: 1, 1